# Biosynthesis of amino acids - Listeria monocytogenes SLCC2479 (serotype 3c)
KEGG pathway lmoy01230
Organism: Listeria monocytogenes SLCC2479 (serotype 3c) (Prokaryotes > Bacteria > Bacilli > Listeria)
Genes are placed on KEGG's reference pathway by orthology. The organism may not use every step.
Class: Pathway map

## Valine/isoleucine biosynthesis, pyruvate => valine / 2-oxobutanoate => isoleucine (module M00019, complete in this genome)
(1) Pyruvate => (S)-2-Acetolactate. (S)-2-Acetolactate + CO2 <=> 2 Pyruvate (R00226, EC 2.2.1.6). Catalysed by acetolactate synthase I/II/III large subunit: ilvB (LMOSLCC2479_2047), alsS (LMOSLCC2479_2070); acetolactate synthase I/III small subunit: ilvN (LMOSLCC2479_2048).
(2) (S)-2-Acetolactate <=> 3-Hydroxy-3-methyl-2-oxobutanoic acid (R05071, EC 1.1.1.86). Catalysed by ketol-acid reductoisomerase: ilvC (LMOSLCC2479_2049).
(3) 3-Hydroxy-3-methyl-2-oxobutanoic acid => (R)-2,3-Dihydroxy-3-methylbutanoate. (R)-2,3-Dihydroxy-3-methylbutanoate + NADP+ <=> 3-Hydroxy-3-methyl-2-oxobutanoic acid + NADPH + H+ (R04440, EC 1.1.1.86). Catalysed by ketol-acid reductoisomerase: ilvC.
Alternative to steps 2-3: (S)-2-Acetolactate => (R)-2,3-Dihydroxy-3-methylbutanoate. (R)-2,3-Dihydroxy-3-methylbutanoate + NADP+ <=> (S)-2-Acetolactate + NADPH + H+ (R04439, EC 1.1.1.86). Catalysed by ketol-acid reductoisomerase: ilvC.
(4) (R)-2,3-Dihydroxy-3-methylbutanoate => 3-Methyl-2-oxobutanoic acid. (R)-2,3-Dihydroxy-3-methylbutanoate <=> 3-Methyl-2-oxobutanoic acid + H2O (R04441, EC 4.2.1.9). Catalysed by dihydroxy-acid dehydratase: ilvD (LMOSLCC2479_2046).
(5) 3-Methyl-2-oxobutanoic acid <=> L-Valine. L-Valine + 2-Oxoglutarate <=> 3-Methyl-2-oxobutanoic acid + L-Glutamate (R01214, EC 2.6.1.42). Catalysed by branched-chain amino acid aminotransferase: ilvE (LMOSLCC2479_0991).
(6) New starting compound: 2-Oxobutanoate => (S)-2-Aceto-2-hydroxybutanoate. Pyruvate + 2-Oxobutanoate <=> (S)-2-Aceto-2-hydroxybutanoate + CO2 (R08648, EC 2.2.1.6). Catalysed by acetolactate synthase I/II/III large subunit: ilvB, alsS; acetolactate synthase I/III small subunit: ilvN.
(7) (S)-2-Aceto-2-hydroxybutanoate <=> (R)-3-Hydroxy-3-methyl-2-oxopentanoate (R05069, EC 1.1.1.86). Catalysed by ketol-acid reductoisomerase: ilvC.
(8) (R)-3-Hydroxy-3-methyl-2-oxopentanoate => (R)-2,3-Dihydroxy-3-methylpentanoate. (R)-2,3-Dihydroxy-3-methylpentanoate + NADP+ <=> (R)-3-Hydroxy-3-methyl-2-oxopentanoate + NADPH + H+ (R05068, EC 1.1.1.86). Catalysed by ketol-acid reductoisomerase: ilvC.
(9) (R)-2,3-Dihydroxy-3-methylpentanoate => (S)-3-Methyl-2-oxopentanoic acid. (R)-2,3-Dihydroxy-3-methylpentanoate <=> (S)-3-Methyl-2-oxopentanoic acid + H2O (R05070, EC 4.2.1.9). Catalysed by dihydroxy-acid dehydratase: ilvD.
(10) (S)-3-Methyl-2-oxopentanoic acid <=> L-Isoleucine. L-Isoleucine + 2-Oxoglutarate <=> (S)-3-Methyl-2-oxopentanoic acid + L-Glutamate (R02199, EC 2.6.1.42). Catalysed by branched-chain amino acid aminotransferase: ilvE.

## Lysine biosynthesis, acetyl-DAP pathway, aspartate => lysine (module M00525, complete in this genome)
(1) L-Aspartate => 4-Phospho-L-aspartate. ATP + L-Aspartate <=> ADP + 4-Phospho-L-aspartate (R00480, EC 2.7.2.4). Catalysed by aspartate kinase: LMOSLCC2479_1232, dapG (LMOSLCC2479_1496), LMOSLCC2479_2435.
(2) 4-Phospho-L-aspartate => L-Aspartate 4-semialdehyde. L-Aspartate 4-semialdehyde + Orthophosphate + NADP+ <=> 4-Phospho-L-aspartate + NADPH + H+ (R02291, EC 1.2.1.11). Catalysed by aspartate-semialdehyde dehydrogenase: asd (LMOSLCC2479_1497).
(3) L-Aspartate 4-semialdehyde => (2S,4S)-4-Hydroxy-2,3,4,5-tetrahydrodipicolinate. L-Aspartate 4-semialdehyde + Pyruvate <=> (2S,4S)-4-Hydroxy-2,3,4,5-tetrahydrodipicolinate + H2O (R10147, EC 4.3.3.7). Catalysed by 4-hydroxy-tetrahydrodipicolinate synthase: dapA (LMOSLCC2479_1495).
(4) (2S,4S)-4-Hydroxy-2,3,4,5-tetrahydrodipicolinate => 2,3,4,5-Tetrahydrodipicolinate. 2,3,4,5-Tetrahydrodipicolinate + NAD+ + H2O <=> (2S,4S)-4-Hydroxy-2,3,4,5-tetrahydrodipicolinate + NADH + H+ (R04198, EC 1.17.1.8). Catalysed by 4-hydroxy-tetrahydrodipicolinate reductase: dapB (LMOSLCC2479_1970). Alternatively: 2,3,4,5-Tetrahydrodipicolinate + NADP+ + H2O <=> (2S,4S)-4-Hydroxy-2,3,4,5-tetrahydrodipicolinate + NADPH + H+ (R04199, EC 1.17.1.8). Catalysed by 4-hydroxy-tetrahydrodipicolinate reductase: dapB.
(5) 2,3,4,5-Tetrahydrodipicolinate => N-Acetyl-L-2-amino-6-oxopimelate. 2,3,4,5-Tetrahydrodipicolinate + Acetyl-CoA + H2O <=> N-Acetyl-L-2-amino-6-oxopimelate + CoA (R04364, EC 2.3.1.89). Catalysed by tetrahydrodipicolinate N-acetyltransferase: LMOSLCC2479_1024.
(6) N-Acetyl-L-2-amino-6-oxopimelate => N6-Acetyl-LL-2,6-diaminoheptanedioate. N6-Acetyl-LL-2,6-diaminoheptanedioate + 2-Oxoglutarate <=> N-Acetyl-L-2-amino-6-oxopimelate + L-Glutamate (R04467, EC 2.6.1.-). Catalysed by aminotransferase: LMOSLCC2479_1019.
(7) N6-Acetyl-LL-2,6-diaminoheptanedioate => LL-2,6-Diaminoheptanedioate. N6-Acetyl-LL-2,6-diaminoheptanedioate + H2O <=> Acetate + LL-2,6-Diaminoheptanedioate (R02733, EC 3.5.1.47). Catalysed by N-acetyldiaminopimelate deacetylase: LMOSLCC2479_1025.
(8) LL-2,6-Diaminoheptanedioate <=> meso-2,6-Diaminoheptanedioate (R02735, EC 5.1.1.7). Catalysed by diaminopimelate epimerase: dapF (LMOSLCC2479_2082).
(9) meso-2,6-Diaminoheptanedioate => L-Lysine. meso-2,6-Diaminoheptanedioate <=> L-Lysine + CO2 (R00451, EC 4.1.1.20). Catalysed by diaminopimelate decarboxylase: lysA (LMOSLCC2479_2015).

## Methionine biosynthesis, aspartate => homoserine => methionine (module M00017, complete in this genome)
(1) L-Aspartate => 4-Phospho-L-aspartate. Reaction R00480 (LMOSLCC2479_1232, dapG, LMOSLCC2479_2435), as in step 1 of module M00525.
(2) 4-Phospho-L-aspartate => L-Aspartate 4-semialdehyde. Reaction R02291 (asd), as in step 2 of module M00525.
(3) L-Aspartate 4-semialdehyde => L-Homoserine. L-Homoserine + NAD+ <=> L-Aspartate 4-semialdehyde + NADH + H+ (R01773, EC 1.1.1.3). Catalysed by homoserine dehydrogenase: hom (LMOSLCC2479_2610). Alternatively: L-Homoserine + NADP+ <=> L-Aspartate 4-semialdehyde + NADPH + H+ (R01775, EC 1.1.1.3). Catalysed by homoserine dehydrogenase: hom.
(4) L-Homoserine => O-Succinyl-L-homoserine. Succinyl-CoA + L-Homoserine <=> CoA + O-Succinyl-L-homoserine (R01777, EC 2.3.1.46). Catalysed by homoserine O-acetyltransferase/O-succinyltransferase: metX (LMOSLCC2479_0601).
(5) O-Succinyl-L-homoserine => L-Cystathionine. O-Succinyl-L-homoserine + L-Cysteine <=> L-Cystathionine + Succinate (R03260, EC 2.5.1.48). Catalysed by cystathionine gamma-synthase: metC-2 (LMOSLCC2479_1743).
(6) From the product of step 3: L-Homoserine => O-Phospho-L-homoserine. ATP + L-Homoserine <=> ADP + O-Phospho-L-homoserine (R01771, EC 2.7.1.39). Catalysed by homoserine kinase: thrB (LMOSLCC2479_2608).
(7) O-Phospho-L-homoserine => L-Cystathionine. Reaction R13363. No gene is listed for this step.
(8) L-Cystathionine => L-Homocysteine. L-Cystathionine + H2O <=> L-Homocysteine + Ammonia + Pyruvate (R01286, EC 4.4.1.13). Catalysed by cysteine-S-conjugate beta-lyase: metC-1 (LMOSLCC2479_1742); cysteine-S-conjugate beta-lyase: LMOSLCC2479_2431.
(9) L-Homocysteine => L-Methionine. 5-Methyltetrahydrofolate + L-Homocysteine <=> Tetrahydrofolate + L-Methionine (R00946, EC 2.1.1.13). Catalysed by methionine synthase / methylenetetrahydrofolate reductase (NADH): LMOSLCC2479_1741. Alternatively: 5-Methyltetrahydropteroyltri-L-glutamate + L-Homocysteine <=> Tetrahydropteroyltri-L-glutamate + L-Methionine (R04405, EC 2.1.1.14). Catalysed by 5-methyltetrahydropteroyltriglutamate--homocysteine methyltransferase: metE (LMOSLCC2479_1744).

## Histidine biosynthesis, PRPP => histidine (module M00026, complete in this genome)
(1) 5-Phospho-alpha-D-ribose 1-diphosphate => 1-(5-Phospho-D-ribosyl)-ATP. 1-(5-Phospho-D-ribosyl)-ATP + Diphosphate <=> ATP + 5-Phospho-alpha-D-ribose 1-diphosphate (R01071, EC 2.4.2.17). Catalysed by ATP phosphoribosyltransferase: hisG (LMOSLCC2479_0575); ATP phosphoribosyltransferase regulatory subunit: hisZ (LMOSLCC2479_0576).
(2) 1-(5-Phospho-D-ribosyl)-ATP => Phosphoribosyl-AMP. 1-(5-Phospho-D-ribosyl)-ATP + H2O <=> Phosphoribosyl-AMP + Diphosphate (R04035, EC 3.6.1.31). Catalysed by phosphoribosyl-ATP pyrophosphohydrolase: hisE (LMOSLCC2479_0568).
(3) Phosphoribosyl-AMP => 5-(5-Phospho-D-ribosylaminoformimino)-1-(5-phosphoribosyl)-imidazole-4-carboxamide. Phosphoribosyl-AMP + H2O <=> 5-(5-Phospho-D-ribosylaminoformimino)-1-(5-phosphoribosyl)-imidazole-4-carboxamide (R04037, EC 3.5.4.19). Catalysed by phosphoribosyl-AMP cyclohydrolase: hisI (LMOSLCC2479_0569).
(4) 5-(5-Phospho-D-ribosylaminoformimino)-1-(5-phosphoribosyl)-imidazole-4-carboxamide <=> N-(5'-Phospho-D-1'-ribulosylformimino)-5-amino-1-(5''-phospho-D-ribosyl)-4-imidazolecarboxamide (R04640, EC 5.3.1.16). Catalysed by phosphoribosylformimino-5-aminoimidazole carboxamide ribotide isomerase: hisA (LMOSLCC2479_0571).
(5) N-(5'-Phospho-D-1'-ribulosylformimino)-5-amino-1-(5''-phospho-D-ribosyl)-4-imidazolecarboxamide => D-erythro-1-(Imidazol-4-yl)glycerol 3-phosphate. N-(5'-Phospho-D-1'-ribulosylformimino)-5-amino-1-(5''-phospho-D-ribosyl)-4-imidazolecarboxamide + L-Glutamine <=> D-erythro-1-(Imidazol-4-yl)glycerol 3-phosphate + 1-(5'-Phosphoribosyl)-5-amino-4-imidazolecarboxamide + L-Glutamate (R04558, EC 4.3.2.10). Catalysed by imidazole glycerol-phosphate synthase subunit HisF: hisF (LMOSLCC2479_0570); imidazole glycerol-phosphate synthase subunit HisH: hisH (LMOSLCC2479_0572).
(6) D-erythro-1-(Imidazol-4-yl)glycerol 3-phosphate => 3-(Imidazol-4-yl)-2-oxopropyl phosphate. D-erythro-1-(Imidazol-4-yl)glycerol 3-phosphate <=> 3-(Imidazol-4-yl)-2-oxopropyl phosphate + H2O (R03457, EC 4.2.1.19). Catalysed by imidazoleglycerol-phosphate dehydratase: hisB (LMOSLCC2479_0573).
(7) 3-(Imidazol-4-yl)-2-oxopropyl phosphate => L-Histidinol phosphate. L-Histidinol phosphate + 2-Oxoglutarate <=> 3-(Imidazol-4-yl)-2-oxopropyl phosphate + L-Glutamate (R03243, EC 2.6.1.9). Catalysed by histidinol-phosphate aminotransferase: hisC (LMOSLCC2479_1988).
(8) L-Histidinol phosphate => L-Histidinol. L-Histidinol phosphate + H2O <=> L-Histidinol + Orthophosphate (R03013, EC 3.1.3.15). Catalysed by histidinol-phosphatase (PHP family): hisJ (LMOSLCC2479_0577).
(9) L-Histidinol => L-Histidinal. L-Histidinol + NAD+ <=> L-Histidinal + NADH + H+ (R03012, EC 1.1.1.23). Catalysed by histidinol dehydrogenase: hisD (LMOSLCC2479_0574).
(10) L-Histidinal => L-Histidine. L-Histidinal + H2O + NAD+ <=> L-Histidine + NADH + H+ (R01163, EC 1.1.1.23). Catalysed by histidinol dehydrogenase: hisD.

## Shikimate pathway, phosphoenolpyruvate + erythrose-4P => chorismate (module M00022, complete in this genome)
(1) Phosphoenolpyruvate + D-Erythrose 4-phosphate => 2-Dehydro-3-deoxy-D-arabino-heptonate 7-phosphate. Phosphoenolpyruvate + D-Erythrose 4-phosphate + H2O <=> 2-Dehydro-3-deoxy-D-arabino-heptonate 7-phosphate + Orthophosphate (R01826, EC 2.5.1.54). Catalysed by 3-deoxy-7-phosphoheptulonate synthase / chorismate mutase: LMOSLCC2479_1663.
(2) 2-Dehydro-3-deoxy-D-arabino-heptonate 7-phosphate => 3-Dehydroquinate. 2-Dehydro-3-deoxy-D-arabino-heptonate 7-phosphate <=> 3-Dehydroquinate + Orthophosphate (R03083, EC 4.2.3.4). Catalysed by 3-dehydroquinate synthase: aroB (LMOSLCC2479_1990).
(3) 3-Dehydroquinate => 3-Dehydroshikimate. 3-Dehydroquinate <=> 3-Dehydroshikimate + H2O (R03084, EC 4.2.1.10). Catalysed by 3-dehydroquinate dehydratase I: aroD (LMOSLCC2479_0498).
(4) 3-Dehydroshikimate => Shikimate. Shikimate + NADP+ <=> 3-Dehydroshikimate + NADPH + H+ (R02413, EC 1.1.1.25). Catalysed by shikimate dehydrogenase: aroE-2 (LMOSLCC2479_1551).
(5) Shikimate => Shikimate 3-phosphate. ATP + Shikimate <=> ADP + Shikimate 3-phosphate (R02412, EC 2.7.1.71). Catalysed by shikimate kinase: aroK (LMOSLCC2479_1813).
(6) Shikimate 3-phosphate => 5-O-(1-Carboxyvinyl)-3-phosphoshikimate. Phosphoenolpyruvate + Shikimate 3-phosphate <=> Orthophosphate + 5-O-(1-Carboxyvinyl)-3-phosphoshikimate (R03460, EC 2.5.1.19). Catalysed by 3-phosphoshikimate 1-carboxyvinyltransferase: aroA (LMOSLCC2479_1986).
(7) 5-O-(1-Carboxyvinyl)-3-phosphoshikimate => Chorismate. 5-O-(1-Carboxyvinyl)-3-phosphoshikimate <=> Chorismate + Orthophosphate (R01714, EC 4.2.3.5). Catalysed by chorismate synthase: aroC (LMOSLCC2479_1991).

## Tryptophan biosynthesis, chorismate => tryptophan (module M00023, complete in this genome)
(1) Chorismate => Anthranilate. Chorismate + Ammonia <=> Anthranilate + Pyruvate + H2O (R00985, EC 4.1.3.27). Catalysed by anthranilate synthase component I: trpE (LMOSLCC2479_1696); anthranilate synthase component II: trpG (LMOSLCC2479_1695). Alternatively: Chorismate + L-Glutamine <=> Anthranilate + Pyruvate + L-Glutamate (R00986, EC 4.1.3.27). Catalysed by anthranilate synthase component I: trpE; anthranilate synthase component II: trpG.
(2) Anthranilate => N-(5-Phospho-D-ribosyl)anthranilate. N-(5-Phospho-D-ribosyl)anthranilate + Diphosphate <=> Anthranilate + 5-Phospho-alpha-D-ribose 1-diphosphate (R01073, EC 2.4.2.18). Catalysed by anthranilate phosphoribosyltransferase: trpD (LMOSLCC2479_1694).
(3) N-(5-Phospho-D-ribosyl)anthranilate <=> 1-(2-Carboxyphenylamino)-1-deoxy-D-ribulose 5-phosphate (R03509, EC 5.3.1.24). Catalysed by phosphoribosylanthranilate isomerase: trpF (LMOSLCC2479_1692).
(4) 1-(2-Carboxyphenylamino)-1-deoxy-D-ribulose 5-phosphate => Indoleglycerol phosphate. 1-(2-Carboxyphenylamino)-1-deoxy-D-ribulose 5-phosphate <=> Indoleglycerol phosphate + CO2 + H2O (R03508, EC 4.1.1.48). Catalysed by indole-3-glycerol phosphate synthase: trpC (LMOSLCC2479_1693).
(5) Indoleglycerol phosphate => L-Tryptophan. L-Serine + Indoleglycerol phosphate <=> L-Tryptophan + D-Glyceraldehyde 3-phosphate + H2O (R02722, EC 4.2.1.20). Catalysed by tryptophan synthase alpha chain: trpA (LMOSLCC2479_1690); tryptophan synthase beta chain: trpB (LMOSLCC2479_1691).

## Glycolysis, core module involving three-carbon compounds (module M00002, complete in this genome)
(1) Glycerone phosphate <=> D-Glyceraldehyde 3-phosphate. D-Glyceraldehyde 3-phosphate <=> Glycerone phosphate (R01015, EC 5.3.1.1). Catalysed by triosephosphate isomerase (TIM): tpiA-1 (LMOSLCC2479_0346), tpi (LMOSLCC2479_2518).
(2) D-Glyceraldehyde 3-phosphate <=> 3-Phospho-D-glyceroyl phosphate. D-Glyceraldehyde 3-phosphate + Orthophosphate + NAD+ <=> 3-Phospho-D-glyceroyl phosphate + NADH + H+ (R01061, EC 1.2.1.12). Catalysed by glyceraldehyde 3-phosphate dehydrogenase (phosphorylating): gap (LMOSLCC2479_2520).
(3) 3-Phospho-D-glyceroyl phosphate <=> 3-Phospho-D-glycerate. ATP + 3-Phospho-D-glycerate <=> ADP + 3-Phospho-D-glyceroyl phosphate (R01512, EC 2.7.2.3). Catalysed by phosphoglycerate kinase: pgk (LMOSLCC2479_2519).
(4) 3-Phospho-D-glycerate <=> 2-Phospho-D-glycerate. 2-Phospho-D-glycerate <=> 3-Phospho-D-glycerate (R01518, EC 5.4.2.11, 5.4.2.12). Catalysed by 2,3-bisphosphoglycerate-dependent phosphoglycerate mutase: gpm (LMOSLCC2479_2270); 2,3-bisphosphoglycerate-independent phosphoglycerate mutase: pgm (LMOSLCC2479_2517).
(5) 2-Phospho-D-glycerate <=> Phosphoenolpyruvate. 2-Phospho-D-glycerate <=> Phosphoenolpyruvate + H2O (R00658, EC 4.2.1.11). Catalysed by enolase 1/2/3: eno (LMOSLCC2479_2516).
(6) Phosphoenolpyruvate => Pyruvate. ATP + Pyruvate <=> ADP + Phosphoenolpyruvate (R00200, EC 2.7.1.40). Catalysed by pyruvate kinase: pyk (LMOSLCC2479_1632).

## Ornithine biosynthesis, glutamate => ornithine (module M00028, complete in this genome)
(1) L-Glutamate => N-Acetyl-L-glutamate. Acetyl-CoA + L-Glutamate <=> CoA + N-Acetyl-L-glutamate (R00259, EC 2.3.1.1). Catalysed by glutamate N-acetyltransferase / amino-acid N-acetyltransferase: argJ (LMOSLCC2479_1653).
(2) N-Acetyl-L-glutamate => N-Acetyl-L-glutamate 5-phosphate. ATP + N-Acetyl-L-glutamate <=> ADP + N-Acetyl-L-glutamate 5-phosphate (R02649, EC 2.7.2.8). Catalysed by acetylglutamate kinase: argB (LMOSLCC2479_1652).
(3) N-Acetyl-L-glutamate 5-phosphate => N-Acetyl-L-glutamate 5-semialdehyde. N-Acetyl-L-glutamate 5-semialdehyde + Orthophosphate + NADP+ <=> N-Acetyl-L-glutamate 5-phosphate + NADPH + H+ (R03443, EC 1.2.1.38). Catalysed by N-acetyl-gamma-glutamyl-phosphate reductase: argC (LMOSLCC2479_1654).
(4) N-Acetyl-L-glutamate 5-semialdehyde => N-Acetylornithine. N-Acetylornithine + 2-Oxoglutarate <=> N-Acetyl-L-glutamate 5-semialdehyde + L-Glutamate (R02283, EC 2.6.1.11). Catalysed by acetylornithine/N-succinyldiaminopimelate aminotransferase: argD (LMOSLCC2479_1651).
(5) N-Acetylornithine => L-Ornithine. N-Acetylornithine + L-Glutamate <=> L-Ornithine + N-Acetyl-L-glutamate (R02282, EC 2.3.1.35). Catalysed by glutamate N-acetyltransferase / amino-acid N-acetyltransferase: argJ.

## Pentose phosphate pathway, non-oxidative phase, fructose-6P => ribose-5P (module M00007, complete in this genome)
(1) D-Fructose 6-phosphate + D-Glyceraldehyde 3-phosphate <=> D-Erythrose 4-phosphate + D-Xylulose 5-phosphate (R01067, EC 2.2.1.1). Catalysed by transketolase: tkt-1 (LMOSLCC2479_0342), LMOSLCC2479_1045, LMOSLCC2479_1046, tkt-2 (LMOSLCC2479_1365), tkt-3 (LMOSLCC2479_2726).
(2) D-Erythrose 4-phosphate + D-Fructose 6-phosphate <=> Sedoheptulose 7-phosphate + D-Glyceraldehyde 3-phosphate. Sedoheptulose 7-phosphate + D-Glyceraldehyde 3-phosphate <=> D-Erythrose 4-phosphate + D-Fructose 6-phosphate (R08575, EC 2.2.1.2). Catalysed by transaldolase: talC-1 (LMOSLCC2479_0343), talC-2 (LMOSLCC2479_2821).
(3) Sedoheptulose 7-phosphate + D-Glyceraldehyde 3-phosphate <=> D-Ribose 5-phosphate + D-Xylulose 5-phosphate (R01641, EC 2.2.1.1). Catalysed by transketolase: tkt-1, LMOSLCC2479_1045, LMOSLCC2479_1046, tkt-2, tkt-3.
(4) D-Xylulose 5-phosphate <=> D-Ribulose 5-phosphate. D-Ribulose 5-phosphate <=> D-Xylulose 5-phosphate (R01529, EC 5.1.3.1). Catalysed by ribulose-phosphate 3-epimerase: LMOSLCC2479_0506, rpe-1 (LMOSLCC2479_0512), LMOSLCC2479_0744, rpe-2 (LMOSLCC2479_1882), rpe-3 (LMOSLCC2479_2725), LMOSLCC2479_2727.
(5) D-Ribulose 5-phosphate <=> D-Ribose 5-phosphate. D-Ribose 5-phosphate <=> D-Ribulose 5-phosphate (R01056, EC 5.3.1.6). Catalysed by ribose 5-phosphate isomerase A: rpiA (LMOSLCC2479_0988); ribose 5-phosphate isomerase B: rpiB-1 (LMOSLCC2479_0345), rpiB-2 (LMOSLCC2479_0505), rpiB (LMOSLCC2479_0745), rpiB-3 (LMOSLCC2479_2728), rpiB-4 (LMOSLCC2479_2740).

## Citrate cycle, first carbon oxidation, oxaloacetate => 2-oxoglutarate (module M00010, complete in this genome)
(1) Oxaloacetate + Acetyl-CoA => Citrate. Citrate + CoA <=> Acetyl-CoA + H2O + Oxaloacetate (R00351, EC 2.3.3.1, 2.3.3.5). Catalysed by citrate synthase: citZ (LMOSLCC2479_1629).
(2) Citrate => Isocitrate. Citrate <=> cis-Aconitate + H2O (R01325, EC 4.2.1.3). Catalysed by aconitate hydratase: acnA (LMOSLCC2479_1705). Then: Isocitrate <=> cis-Aconitate + H2O (R01900, EC 4.2.1.3). Catalysed by aconitate hydratase: acnA. Alternatively: Citrate <=> Isocitrate (R01324, EC 4.2.1.3). Catalysed by aconitate hydratase: acnA.
(3) Isocitrate => 2-Oxoglutarate. Isocitrate + NADP+ <=> Oxalosuccinate + NADPH + H+ (R01899, EC 1.1.1.42). Catalysed by isocitrate dehydrogenase: citC (LMOSLCC2479_1628). Then: Oxalosuccinate <=> 2-Oxoglutarate + CO2 (R00268, EC 1.1.1.42). Catalysed by isocitrate dehydrogenase: citC. Alternatively: Isocitrate + NADP+ <=> 2-Oxoglutarate + CO2 + NADPH + H+ (R00267, EC 1.1.1.42). Catalysed by isocitrate dehydrogenase: citC.

## Proline biosynthesis, glutamate => proline (module M00015, complete in this genome)
(1) L-Glutamate => L-Glutamyl 5-phosphate. ATP + L-Glutamate <=> ADP + L-Glutamyl 5-phosphate (R00239, EC 2.7.2.11). Catalysed by glutamate 5-kinase: proB (LMOSLCC2479_1320).
(2) L-Glutamyl 5-phosphate => L-Glutamate 5-semialdehyde. L-Glutamate 5-semialdehyde + Orthophosphate + NADP+ <=> L-Glutamyl 5-phosphate + NADPH + H+ (R03313, EC 1.2.1.41). Catalysed by glutamate-5-semialdehyde dehydrogenase: proA (LMOSLCC2479_1319).
(3) L-Glutamate 5-semialdehyde => (S)-1-Pyrroline-5-carboxylate. L-Glutamate 5-semialdehyde <=> (S)-1-Pyrroline-5-carboxylate + H2O (R03314). Non-enzymatic.
(4) (S)-1-Pyrroline-5-carboxylate => L-Proline. L-Proline + NADP+ <=> (S)-1-Pyrroline-5-carboxylate + NADPH + H+ (R01251, EC 1.5.1.2). Catalysed by pyrroline-5-carboxylate reductase: proC (LMOSLCC2479_0398), proG (LMOSLCC2479_1447).

## Arginine biosynthesis, ornithine => arginine (module M00844, complete in this genome)
(1) Carbamoyl phosphate + L-Ornithine => L-Citrulline. Carbamoyl phosphate + L-Ornithine <=> Orthophosphate + L-Citrulline (R01398, EC 2.1.3.3). Catalysed by ornithine carbamoyltransferase: argF (LMOSLCC2479_1650).
(2) L-Citrulline + L-Aspartate => N-(L-Arginino)succinate. ATP + L-Citrulline + L-Aspartate <=> AMP + Diphosphate + N-(L-Arginino)succinate (R01954, EC 6.3.4.5). Catalysed by argininosuccinate synthase: argG (LMOSLCC2479_2154).
(3) N-(L-Arginino)succinate => L-Arginine + Fumarate. N-(L-Arginino)succinate <=> Fumarate + L-Arginine (R01086, EC 4.3.2.1). Catalysed by argininosuccinate lyase: argH (LMOSLCC2479_2155).

## Cysteine biosynthesis, serine => cysteine (module M00021, complete in this genome)
(1) L-Serine => O-Acetyl-L-serine. L-Serine + Acetyl-CoA <=> O-Acetyl-L-serine + CoA (R00586, EC 2.3.1.30). Catalysed by serine O-acetyltransferase: cysE (LMOSLCC2479_0239).
(2) O-Acetyl-L-serine + Hydrogen sulfide => L-Cysteine. O-Acetyl-L-serine + Hydrogen sulfide <=> L-Cysteine + Acetate (R00897, EC 2.5.1.47). Catalysed by cysteine synthase: cysK (LMOSLCC2479_0223).

## Lysine biosynthesis, succinyl-DAP pathway, aspartate => lysine (module M00016, partly present)
(1) L-Aspartate => 4-Phospho-L-aspartate. Reaction R00480 (LMOSLCC2479_1232, dapG, LMOSLCC2479_2435), as in step 1 of module M00525.
(2) 4-Phospho-L-aspartate => L-Aspartate 4-semialdehyde. Reaction R02291 (asd), as in step 2 of module M00525.
(3) L-Aspartate 4-semialdehyde => (2S,4S)-4-Hydroxy-2,3,4,5-tetrahydrodipicolinate. Reaction R10147 (dapA), as in step 3 of module M00525.
(4) (2S,4S)-4-Hydroxy-2,3,4,5-tetrahydrodipicolinate => 2,3,4,5-Tetrahydrodipicolinate. Reaction R04198 (dapB), as in step 4 of module M00525. Alternatively: Reaction R04199 (dapB), as in step 4 of module M00525.
(5) 2,3,4,5-Tetrahydrodipicolinate => N-Succinyl-2-L-amino-6-oxoheptanedioate. Reaction R04365. No gene is listed for this step.
(6) N-Succinyl-2-L-amino-6-oxoheptanedioate => N-Succinyl-LL-2,6-diaminoheptanedioate. N-Succinyl-LL-2,6-diaminoheptanedioate + 2-Oxoglutarate <=> N-Succinyl-2-L-amino-6-oxoheptanedioate + L-Glutamate (R04475, EC 2.6.1.17). Catalysed by acetylornithine/N-succinyldiaminopimelate aminotransferase: argD.
(7) N-Succinyl-LL-2,6-diaminoheptanedioate => LL-2,6-Diaminoheptanedioate. N-Succinyl-LL-2,6-diaminoheptanedioate + H2O <=> Succinate + LL-2,6-Diaminoheptanedioate (R02734, EC 3.5.1.18). Catalysed by succinyl-diaminopimelate desuccinylase: dapE (LMOSLCC2479_0265), pepV (LMOSLCC2479_1683).
(8) LL-2,6-Diaminoheptanedioate => meso-2,6-Diaminoheptanedioate. Reaction R02735 (dapF), as in step 8 of module M00525.
(9) meso-2,6-Diaminoheptanedioate => L-Lysine. Reaction R00451 (lysA), as in step 9 of module M00525.

## Phenylalanine biosynthesis, chorismate => phenylpyruvate => phenylalanine (module M00024, partly present)
(1) Chorismate <=> Prephenate (R01715, EC 5.4.99.5). Catalysed by chorismate mutase: aroH (LMOSLCC2479_1989); 3-deoxy-7-phosphoheptulonate synthase / chorismate mutase: LMOSLCC2479_1663.
(2) Prephenate => Phenylpyruvate. Prephenate <=> Phenylpyruvate + H2O + CO2 (R01373, EC 4.2.1.51). Catalysed by prephenate dehydratase: pheA (LMOSLCC2479_1597).
(3) Phenylpyruvate => L-Phenylalanine. L-Phenylalanine + 2-Oxoglutarate <=> Phenylpyruvate + L-Glutamate (R00694, EC 2.6.1.1, 2.6.1.9). Catalysed by aspartate aminotransferase: aspB-1 (LMOSLCC2479_1960); histidinol-phosphate aminotransferase: hisC.

## Tyrosine biosynthesis, chorismate => HPP => tyrosine (module M00025, partly present)
(1) Chorismate => Prephenate. Reaction R01715 (aroH, LMOSLCC2479_1663), as in step 1 of module M00024.
(2) Prephenate => 3-(4-Hydroxyphenyl)pyruvate. Prephenate + NAD+ <=> 3-(4-Hydroxyphenyl)pyruvate + CO2 + NADH + H+ (R01728, EC 1.3.1.12). Catalysed by prephenate dehydrogenase: tyrA (LMOSLCC2479_1987).
(3) 3-(4-Hydroxyphenyl)pyruvate => L-Tyrosine. L-Tyrosine + 2-Oxoglutarate <=> 3-(4-Hydroxyphenyl)pyruvate + L-Glutamate (R00734, EC 2.6.1.1, 2.6.1.9). Catalysed by aspartate aminotransferase: aspB-1; histidinol-phosphate aminotransferase: hisC.

## Isoleucine biosynthesis, pyruvate => 2-oxobutanoate (module M00535, partly present)
(1) Pyruvate => (R)-2-Methylmalate. Reaction R07399. No gene is listed for this step.
(2) (R)-2-Methylmalate => 2-Methylmaleate. (R)-2-Methylmalate <=> 2-Methylmaleate + H2O (R03896, EC 4.2.1.35). Catalysed by 3-isopropylmalate/(R)-2-methylmalate dehydratase large subunit: leuC (LMOSLCC2479_2052); 3-isopropylmalate/(R)-2-methylmalate dehydratase small subunit: leuD (LMOSLCC2479_2053).
(3) 2-Methylmaleate => D-erythro-3-Methylmalate. 2-Methylmaleate + H2O <=> D-erythro-3-Methylmalate (R03898, EC 4.2.1.35). Catalysed by 3-isopropylmalate/(R)-2-methylmalate dehydratase large subunit: leuC; 3-isopropylmalate/(R)-2-methylmalate dehydratase small subunit: leuD.
(4) D-erythro-3-Methylmalate => 2-Oxobutanoate. 2-Oxobutanoate + CO2 + NADH + H+ <=> D-erythro-3-Methylmalate + NAD+ (R00994, EC 1.1.1.85). Catalysed by 3-isopropylmalate dehydrogenase: leuB (LMOSLCC2479_2051).

## Cysteine biosynthesis, methionine => cysteine (module M00609, partly present)
(1) L-Methionine => S-Adenosyl-L-methionine. Orthophosphate + Diphosphate + S-Adenosyl-L-methionine <=> ATP + L-Methionine + H2O (R00177, EC 2.5.1.6). Catalysed by S-adenosylmethionine synthetase: metK (LMOSLCC2479_1727).
(2) S-Adenosyl-L-methionine => S-Adenosyl-L-homocysteine. Reaction R10404. No gene is listed for this step.
(3) S-Adenosyl-L-homocysteine => S-Ribosyl-L-homocysteine. S-Adenosyl-L-homocysteine + H2O <=> S-Ribosyl-L-homocysteine + Adenine (R00194, EC 3.2.2.9). Catalysed by adenosylhomocysteine nucleosidase: LMOSLCC2479_1555.
(4) S-Ribosyl-L-homocysteine => L-Homocysteine. S-Ribosyl-L-homocysteine <=> (S)-4,5-Dihydroxypentane-2,3-dione + L-Homocysteine (R01291, EC 4.4.1.21). Catalysed by S-ribosylhomocysteine lyase: luxS (LMOSLCC2479_1348).
(5) L-Homocysteine => L-Cystathionine. Reaction R10305. No gene is listed for this step.
(6) L-Cystathionine => L-Cysteine. Reaction R01001. No gene is listed for this step.

## Serine biosynthesis, glycerate-3P => serine (module M00020, partly present)
(1) 3-Phospho-D-glycerate <=> 3-Phosphonooxypyruvate. 3-Phospho-D-glycerate + NAD+ <=> 3-Phosphonooxypyruvate + NADH + H+ (R01513, EC 1.1.1.95). Catalysed by D-3-phosphoglycerate dehydrogenase / 2-oxoglutarate reductase: LMOSLCC2479_2903.
(2) 3-Phosphonooxypyruvate <=> O-Phospho-L-serine. O-Phospho-L-serine + 2-Oxoglutarate <=> 3-Phosphonooxypyruvate + L-Glutamate (R04173, EC 2.6.1.52). Catalysed by phosphoserine aminotransferase: serC (LMOSLCC2479_2904).
(3) O-Phospho-L-serine => L-Serine. Reaction R00582. No gene is listed for this step.

## Formaldehyde assimilation, ribulose monophosphate pathway (module M00345, partly present)
(1) D-Ribulose 5-phosphate + Formaldehyde <=> D-arabino-Hex-3-ulose 6-phosphate. Reaction R05338. No gene is listed for this step.
(2) D-arabino-Hex-3-ulose 6-phosphate <=> D-Fructose 6-phosphate. Reaction R05339. No gene is listed for this step.
(3) D-Fructose 6-phosphate <=> D-Fructose 1,6-bisphosphate. ATP + D-Fructose 6-phosphate <=> ADP + D-Fructose 1,6-bisphosphate (R00756, EC 2.7.1.11). Catalysed by 6-phosphofructokinase 1: pfk (LMOSLCC2479_1633).
(4) D-Fructose 1,6-bisphosphate <=> D-Glyceraldehyde 3-phosphate. D-Fructose 1,6-bisphosphate <=> Glycerone phosphate + D-Glyceraldehyde 3-phosphate (R01068, EC 4.1.2.13). Catalysed by fructose-bisphosphate aldolase, class II: LMOSLCC2479_0359, LMOSLCC2479_2198, LMOSLCC2479_2199.

## Further reactions
L-Threonine => 2-Oxobutanoate. L-Threonine <=> 2-Oxobutanoate + Ammonia (R00996, EC 4.3.1.19). Catalysed by threonine dehydratase: ilvA (LMOSLCC2479_2054).
O-Phospho-L-homoserine => L-Threonine. O-Phospho-L-homoserine + H2O <=> L-Threonine + Orthophosphate (R01466, EC 4.2.3.1). Catalysed by threonine synthase: thrC (LMOSLCC2479_2609).
L-Arogenate => L-Phenylalanine. L-Arogenate <=> L-Phenylalanine + H2O + CO2 (R00691, EC 4.2.1.51). Catalysed by prephenate dehydratase: pheA.
D-Ribose 5-phosphate => 5-Phospho-alpha-D-ribose 1-diphosphate. ATP + D-Ribose 5-phosphate <=> AMP + 5-Phospho-alpha-D-ribose 1-diphosphate (R01049, EC 2.7.6.1). Catalysed by ribose-phosphate pyrophosphokinase: prs-1 (LMOSLCC2479_0199), prs-2 (LMOSLCC2479_0516).
Pyruvate => Oxaloacetate. ATP + Pyruvate + HCO3- <=> ADP + Orthophosphate + Oxaloacetate (R00344, EC 6.4.1.1). Catalysed by pyruvate carboxylase: pycA (LMOSLCC2479_1085).
3-Methyl-2-oxobutanoic acid => alpha-Isopropylmalate. alpha-Isopropylmalate + CoA <=> Acetyl-CoA + 3-Methyl-2-oxobutanoic acid + H2O (R01213, EC 2.3.3.13). Catalysed by 2-isopropylmalate synthase: leuA (LMOSLCC2479_2050).
alpha-Isopropylmalate => (2R,3S)-3-Isopropylmalate. (2R,3S)-3-Isopropylmalate <=> alpha-Isopropylmalate (R10170, EC 4.2.1.33). Catalysed by 3-isopropylmalate/(R)-2-methylmalate dehydratase large subunit: leuC; 3-isopropylmalate/(R)-2-methylmalate dehydratase small subunit: leuD.
(2R,3S)-3-Isopropylmalate => 4-Methyl-2-oxopentanoate. (2R,3S)-3-Isopropylmalate + NAD+ <=> 4-Methyl-2-oxopentanoate + CO2 + NADH + H+ (R10052, EC 1.1.1.85). Catalysed by 3-isopropylmalate dehydrogenase: leuB.
L-Aspartate <=> Oxaloacetate. L-Aspartate + 2-Oxoglutarate <=> Oxaloacetate + L-Glutamate (R00355, EC 2.6.1.1). Catalysed by aspartate aminotransferase: aspB-1.
L-Aspartate => L-Asparagine. ATP + L-Aspartate + L-Glutamine + H2O <=> AMP + Diphosphate + L-Asparagine + L-Glutamate (R00578, EC 6.3.5.4). Catalysed by asparagine synthase (glutamine-hydrolysing): asnB (LMOSLCC2479_1726).
L-Glutamate => L-Glutamine. ATP + L-Glutamate + Ammonia <=> ADP + Orthophosphate + L-Glutamine (R00253, EC 6.3.1.2). Catalysed by glutamine synthetase: glnA (LMOSLCC2479_1359).
L-Glutamine => L-Glutamate. 2 L-Glutamate + NADP+ <=> L-Glutamine + 2-Oxoglutarate + NADPH + H+ (R00114, EC 1.4.1.13). Catalysed by glutamate synthase (NADPH) large chain: gltB (LMOSLCC2479_1798); glutamate synthase (NADPH) small chain: gltD (LMOSLCC2479_1797).
Glycine <=> L-Serine. 5,10-Methylenetetrahydrofolate + Glycine + H2O <=> Tetrahydrofolate + L-Serine (R00945, EC 2.1.2.1). Catalysed by glycine hydroxymethyltransferase: glyA (LMOSLCC2479_2602).
L-Serine => Pyruvate. L-Serine <=> Pyruvate + Ammonia (R00220, EC 4.3.1.17, 4.3.1.19). Catalysed by L-serine dehydratase: sdhA (LMOSLCC2479_1876), sdhB (LMOSLCC2479_1877); threonine dehydratase: ilvA.
(S)-1-Pyrroline-5-carboxylate => L-Proline. L-Proline + NAD+ <=> (S)-1-Pyrroline-5-carboxylate + NADH + H+ (R01248, EC 1.5.1.2). Catalysed by pyrroline-5-carboxylate reductase: proC, proG.
O-Phospho-L-serine => L-Cysteine. O-Phospho-L-serine + Hydrogen sulfide <=> L-Cysteine + Orthophosphate (R07274, EC 2.5.1.47). Catalysed by cysteine synthase: cysK.
L-Histidinol => L-Histidine. L-Histidinol + 2 NAD+ + H2O <=> L-Histidine + 2 NADH + 2 H+ (R01158, EC 1.1.1.23). Catalysed by histidinol dehydrogenase: hisD.
L-Leucine <=> 4-Methyl-2-oxopentanoate. L-Leucine + 2-Oxoglutarate <=> 4-Methyl-2-oxopentanoate + L-Glutamate (R01090, EC 2.6.1.42). Catalysed by branched-chain amino acid aminotransferase: ilvE.

## Modules complete in this genome
Valine/isoleucine biosynthesis, pyruvate => valine / 2-oxobutanoate => isoleucine (M00019)
Cysteine biosynthesis, serine => cysteine (M00021)
Shikimate pathway, phosphoenolpyruvate + erythrose-4P => chorismate (M00022)
Tryptophan biosynthesis, chorismate => tryptophan (M00023)
Histidine biosynthesis, PRPP => histidine (M00026)
Ornithine biosynthesis, glutamate => ornithine (M00028)
Citrate cycle, first carbon oxidation, oxaloacetate => 2-oxoglutarate (M00010)
Glycolysis, core module involving three-carbon compounds (M00002)
PRPP biosynthesis, ribose-5P => PRPP (M00005)
Lysine biosynthesis, acetyl-DAP pathway, aspartate => lysine (M00525)
Pentose phosphate pathway, non-oxidative phase, fructose-6P => ribose-5P (M00007)
Proline biosynthesis, glutamate => proline (M00015)
Methionine biosynthesis, aspartate => homoserine => methionine (M00017)
Threonine biosynthesis, aspartate => homoserine => threonine (M00018)
Isoleucine biosynthesis, threonine => 2-oxobutanoate => isoleucine (M00570)
Leucine biosynthesis, 2-oxoisovalerate => 2-oxoisocaproate (M00432)
Arginine biosynthesis, ornithine => arginine (M00844)
